Skeletal Muscle ['T1(81429)'] (ACabbia/tissueModels-distance): genome-scale metabolic model of an organism or community that the file does not name
File SKM_UT_10.xml in the GitHub repository ACabbia/tissueModels-distance.

The model has 3312 reactions, 2467 metabolites and 1218 genes. Metabolites by compartment: cytoplasm 724, mitochondrion 582, peroxisome 316, extracellular space 314, endoplasmic reticulum 225, Golgi apparatus 130, lysosome 117, nucleus 58, mitochondrial intermembrane space 1.
The model file names no subsystems; reactions are grouped by the subsystem or pathway that their identifiers have in BiGG, VMH, KEGG or MetaCyc, so a group may be only a fragment of its pathway.

Subsystems (reactions, genes):
- Transport, extracellular: 605, 141
- Fatty acid oxidation: 434, 64
- Reactions with no subsystem: 240, 177
- Exchange and demand reactions: 153, 0
- Exchange/demand reaction: 130, 0
- Transport, Mitochondrial: 100, 27
- EICOSANOID METABOLISM: 91, 43
- Transport, Peroxisomal: 82, 9
- Carnitine shuttle: 80, 6
- Nucleotides: 65, 30
- Keratan sulfate degradation: 60, 10
- Transport, Endoplasmic Reticular: 60, 7
- Keratan sulfate biosynthesis: 59, 21
- Nucleotide Salvage Pathway: 49, 81
- Transport: 49, 22
- N-Glycan biosynthesis: 48, 18
- Inositol phosphate metabolism: 32, 55
- Transport, Lysosomal: 31, 23
- Valine, leucine, and isoleucine metabolism: 30, 35
- Bile acid synthesis: 29, 25
- Fatty acid activation: 28, 8
- Cholesterol metabolism: 26, 15
- Glycerophospholipid metabolism: 25, 51
- Transport, Nuclear: 25, 0
- Glycolysis / Gluconeogenesis: 24, 50
- Transport, Golgi Apparatus: 24, 6
- Drug metabolism: 24, 13
- Tyrosine metabolism: 23, 28
- Sphingolipid metabolism: 23, 28
- Alternate Carbon Metabolism: 23, 44
- Glycosylphosphatidylinositol (GPI)-anchor biosynthesis: 21, 18
- Bile Acid Biosynthesis: 21, 12
- Fatty Acid Metabolism: 19, 9
- Cofactor and Prosthetic Group Biosynthesis: 18, 20
- ANDROGEN AND ESTROGEN SYNTHESIS AND METABOLISM: 18, 5
- Cysteine Metabolism: 17, 12
- Citric Acid Cycle: 16, 24
- Ubiquinone Biosynthesis: 14, 4
- Arginine and proline metabolism: 14, 11
- Aminosugar metabolism: 14, 19
- Starch and sucrose metabolism: 14, 18
- Arachidonic acid metabolism: 14, 9
- Pyruvate metabolism: 13, 35
- Fatty acid oxidation, peroxisome: 13, 7
- N-Glycan Degradation: 12, 11
- Biotin metabolism: 12, 2
- Fructose and mannose metabolism: 12, 17
- PHOSPHATIDYLINOSITOL PHOSPHATE METABOLISM: 12, 12
- Blood Group Biosynthesis: 11, 6
- Fatty acid elongation: 11, 7
- Fatty acid synthesis: 11, 10
- Folate Metabolism: 11, 16
- Purine and Pyrimidine Biosynthesis: 10, 12
- NAD Metabolism: 10, 10
- beta-Alanine metabolism: 9, 18
- Pyrimidine catabolism: 9, 9
- Triacylglycerol Synthesis: 9, 24
- Alanine and Aspartate Metabolism: 9, 11
- Urea cycle/amino group metabolism: 9, 13
- Pentose phosphate pathway: 9, 10
- Oxidative Phosphorylation: 8, 100
- Pentose and glucuronate interconversions: 7, 4
- ROS Detoxification: 7, 4
- O-Glycan biosynthesis: 7, 20
- Steroid Metabolism: 7, 10
- COA SYNTHESIS: 7, 9
- Purine catabolism: 7, 13
- Pyrimidine synthesis: 7, 6
- Propanoate metabolism: 6, 16
- Lysine metabolism: 6, 6
- Methionine and cysteine metabolism: 6, 12
- Steroid biosynthesis: 6, 7
- Tryptophan metabolism: 6, 14
- Cell Envelope Biosynthesis: 6, 12
- Glutathione metabolism: 6, 10
- VITAMIN A METABOLISM: 6, 14
- Taurine and hypotaurine metabolism: 5, 5
- Glutamate metabolism: 5, 7
- Purine metabolism: 5, 7
- Methylglyoxal Metabolism: 5, 6
- Pyrimidine metabolism: 5, 4
- Heme Biosynthesis: 5, 3
- Hyaluronan metabolism: 5, 7
- Phenylalanine metabolism: 5, 11
- Nucleotide interconversion: 5, 8
- TETRAHYDROBIOPTERIN METABOLISM: 5, 5
- Xenobiotics metabolism: 5, 1
- Glycine, serine and threonine metabolism: 4, 6
- Limonene and pinene degradation: 4, 5
- Glyoxylate and dicarboxylate metabolism: 4, 9
- Histidine metabolism: 4, 12
- Vitamin B6 metabolism: 4, 1
- UREA CYCLE: 4, 2
- Squalene and cholesterol synthesis: 4, 4
- Butanoate metabolism: 3, 9
- R Group Synthesis: 3, 0
- Tyrosine, Tryptophan, and Phenylalanine Metabolism: 3, 3
- Galactose metabolism: 3, 5
- CoA Catabolism: 3, 8
- Heparan sulfate degradation: 3, 1
- Glycosphingolipid metabolism: 3, 0
- Membrane Lipid Metabolism: 2, 3
- Aminosugars metabolism: 2, 2
- Heme Degradation: 2, 4
- Ascorbate and aldarate metabolism: 2, 3
- Tetrahydrobiopterin: 2, 2
- Glycine and Serine Metabolism: 2, 1
- C5-Branched dibasic acid metabolism: 2, 3
- Anaplerotic Reactions: 2, 3
- Methionine Metabolism: 2, 4
- Vitamin D: 2, 0
- VITAMIN D METABOLISM: 2, 1
- LINOLEATE METABOLISM: 2, 1
- Murein Recycling: 1, 1
- Vitamin B2 metabolism: 1, 4
- Nucleotide Metabolism: 1, 2
- Polyprenyl Metabolism: 1, 0
- Methane metabolism: 1, 1
- Proline Metabolism: 1, 0
- Glyoxylate Metabolism: 1, 1
- Nitrogen metabolism: 1, 10
- Tyr, Phe, Trp Biosynthesis: 1, 1
- CoA Biosynthesis: 1, 1
- Redox Metabolism: 1, 2
- Alternate Carbon and Nitrogen source, Dipeptide Metabolism: 1, 1
- Porphyrin and chlorophyll metabolism: 1, 1
- Transport, Glycosomal: 1, 0
- D-Alanine metabolism: 1, 2